Path2Models BMID000000140393: Isoquinoline alkaloid biosynthesis
Organism: Francisella tularensis subsp. tularensis (strain SCHU S4 / Schu 4)
2 reactions and 2 genes.
The model assigns no subsystems; reactions are grouped by the KEGG pathway of their KEGG reaction, so a group may be only a fragment of its pathway. Arrows are two-way because the pipeline did not curate directions.

- 2-oxoglutarate + L-tyrosine zwitterion ⇌ 3-(4-hydroxyphenyl)pyruvate + L-glutamate in the intracellular. L-tyrosine:2-oxoglutarate aminotransferase (EC 2.6.1.1, 2.6.1.5, 2.6.1.57, 2.6.1.9), encoded by FTT_0884c or FTT_1165c.
- H(+) + H2O + dioxygen + L-tyrosine zwitterion ⇌ H(+) + NH4(+) + 3-(4-hydroxyphenyl)pyruvate + hydrogen peroxide in the intracellular. L-Tyrosine:oxygen oxidoreductase (deaminating) (EC 1.4.3.2), encoded by FTT_0884c or FTT_1165c.